AGORA2 Escherichia coli P0304777 8: Cholesterol metabolism
Organism: Escherichia coli P0304777 8
4 reactions and 3 genes.

- Dimethylallyl diphosphate + Isopentenyl diphosphate -> Geranyl diphosphate + Diphosphate in the cytosol. Dimethylallyltranstransferase (EC 2.5.1.1), encoded by unknown gene and ECP03047778_RS01995 and ECP03047778_RS16805 and unknown gene.
- Geranyl diphosphate + Isopentenyl diphosphate -> Farnesyl diphosphate + Diphosphate in the cytosol. Geranyltranstransferase (EC 2.5.1.10), encoded by unknown genes and ECP03047778_RS16805 and ECP03047778_RS01995.
- Farnesyl diphosphate + Isopentenyl diphosphate -> 2-trans,6-trans,10-trans-geranylgeranyl diphosphate(3-) + Diphosphate in the cytosol. Farnesyltranstransferase (EC 2.5.1.29), encoded by ECP03047778_RS16805.
- Farnesyl diphosphate + Isopentenyl diphosphate -> Diphosphate + trans,trans,cis-Geranylgeranyl diphosphate in the cytosol. Farnesyltranstransferase (Trans, Trans, Cis-Geranylgeranyl Diphosphate-Generating) (EC 2.5.1.-), encoded by ECP03047778_RS00860.